One subsystem of Streptococcus_danieliae_DSM22233.comb (thh32/MiMiC2), a genome-scale metabolic model of Streptococcus danieliae: 11 reactions and 1 gene.
The model file names no subsystems; reactions are grouped by the subsystem or pathway that their identifiers have in BiGG, VMH, KEGG or MetaCyc, so a group may be only a fragment of its pathway.

- Phosphate + Adenosine <-> Adenine + Ribose 1-phosphate in the cytosol. Adenosine:phosphate alpha-D-ribosyltransferase (EC 2.4.2.1), encoded by NODE_324_length_1300_cov_1.309894_917_210. KEGG R01561; MetaNetX MNXR103343.
- Phosphate + Deoxyadenosine <-> Adenine + deoxyribose-1-phosphate in the cytosol. Deoxyadenosine:orthophosphate ribosyltransferase (EC 2.4.2.1), encoded by NODE_324_length_1300_cov_1.309894_917_210. KEGG R02557; MetaNetX MNXR103344.
- Phosphate + Deoxyguanosine <-> Guanine + deoxyribose-1-phosphate in the cytosol. Deoxyguanosine:orthophosphate ribosyltransferase (EC 2.4.2.1), encoded by NODE_324_length_1300_cov_1.309894_917_210. KEGG R01969; MetaNetX MNXR103346.
- Phosphate + Guanosine <-> Guanine + Ribose 1-phosphate in the cytosol. guanosine:phosphate alpha-D-ribosyltransferase (EC 2.4.2.1), encoded by NODE_324_length_1300_cov_1.309894_917_210. KEGG R02147; MetaNetX MNXR103345.
- Phosphate + Inosine <-> Ribose 1-phosphate + HYXN in the cytosol. inosine:phosphate alpha-D-ribosyltransferase (EC 2.4.2.1), encoded by NODE_324_length_1300_cov_1.309894_917_210. KEGG R01863; MetaNetX MNXR103347.
- Phosphate + Deoxyinosine <-> HYXN + deoxyribose-1-phosphate in the cytosol. Deoxyinosine:orthophosphate ribosyltransferase (EC 2.4.2.1), encoded by NODE_324_length_1300_cov_1.309894_917_210. KEGG R02748; MetaNetX MNXR103348.
- Phosphate + Deoxyuridine <-> deoxyribose-1-phosphate + Uracil in the cytosol. deoxyuridine:orthophosphate 2-deoxy-D-ribosyltransferase (EC 2.4.2.1), encoded by NODE_324_length_1300_cov_1.309894_917_210. KEGG R02484; MetaNetX MNXR97818.
- Phosphate + Nebularine <-> Ribose 1-phosphate + Purine in the cytosol. purine-nucleoside:phosphate ribosyltransferase (EC 2.4.2.1), encoded by NODE_324_length_1300_cov_1.309894_917_210. KEGG R08368; MetaNetX MNXR103350.
- Phosphate + N-Ribosylnicotinamide -> H+ + Ribose 1-phosphate + Nicotinamide in the cytosol. N-Ribosylnicotinamide:orthophosphate ribosyltransferase (EC 2.4.2.1), encoded by NODE_324_length_1300_cov_1.309894_917_210. KEGG R02294; MetaNetX MNXR103048.
- Phosphate + Nicotinate D-ribonucleoside -> H+ + Ribose 1-phosphate + Niacin in the cytosol. Nicotinate D-ribonucleoside:orthophosphate ribosyltransferase (EC 2.4.2.1), encoded by NODE_324_length_1300_cov_1.309894_917_210. KEGG R02295; MetaNetX MNXR102011.
- Phosphate + Xanthosine -> Ribose 1-phosphate + XAN in the cytosol. Xanthosine:orthophosphate ribosyltransferase (EC 2.4.2.1), encoded by NODE_324_length_1300_cov_1.309894_917_210. KEGG R02297; MetaNetX MNXR103349.

Subsystem: purine deoxyribonucleosides degradation I